# Cardiolipin Biosynthesis CL(i-14:0/i-16:0/a-21:0/i-16:0) (SMP0063037, PW063996)

Organism: Homo sapiens
Category: Disease

## Reactions
1. NADH + Dihydroxyacetone phosphate + Hydrogen Ion => NAD + Glycerol 3-phosphate; catalysed by Glycerol-3-phosphate dehydrogenase [NAD(+)], cytoplasmic (GPD1)
2. Isotetradecanoyl-CoA + Glycerol 3-phosphate => Coenzyme A + LPA(i-14:0/0:0); catalysed by Glycerol-3-phosphate acyltransferase 1, mitochondrial (GPAM)
3. LPA(i-14:0/0:0) + Isohexadecanoyl-CoA => Coenzyme A + PA(i-14:0/i-16:0); catalysed by 1-acyl-sn-glycerol-3-phosphate acyltransferase epsilon (AGPAT5)
4. Cytidine triphosphate + PA(i-14:0/i-16:0) => CDP-DG(i-14:0/i-16:0) + Pyrophosphate; catalysed by Phosphatidate cytidylyltransferase 2 (CDS2); EC 2.7.7.41
5. CDP-DG(i-14:0/i-16:0) + Glycerol 3-phosphate => Cytidine monophosphate + PGP(i-14:0/i-16:0); catalysed by CDP-diacylglycerol--glycerol-3-phosphate 3-phosphatidyltransferase, mitochondrial (PGS1); EC 2.7.8.5
6. Water + PGP(i-14:0/i-16:0) => PG(i-14:0/i-16:0) + Phosphate; catalysed by Phosphatidylglycerophosphatase and protein-tyrosine phosphatase 1 (PTPMT1)
7. PG(i-14:0/i-16:0) + CDP-DG(a-21:0/i-16:0) => Cytidine monophosphate + CL(i-14:0/i-16:0/a-21:0/i-16:0); catalysed by Cardiolipin synthase (CRLS1)

## Linked pathways
Glycolysis via Dihydroxyacetone phosphate

## Proteins
Phosphatidate cytidylyltransferase 2 (CDS2, O95674); Cardiolipin synthase (CRLS1, Q9UJA2); CDP-diacylglycerol--glycerol-3-phosphate 3-phosphatidyltransferase, mitochondrial (PGS1, Q32NB8); Glycerol-3-phosphate acyltransferase 1, mitochondrial (GPAM, Q9HCL2); Glycerol-3-phosphate dehydrogenase [NAD(+)], cytoplasmic (GPD1, P21695); Phosphatidylglycerophosphatase and protein-tyrosine phosphatase 1 (PTPMT1, Q8WUK0); 1-acyl-sn-glycerol-3-phosphate acyltransferase epsilon (AGPAT5, Q9NUQ2)

## Metabolites
CDP-DG(a-21:0/i-16:0); CDP-DG(i-14:0/i-16:0); CL(i-14:0/i-16:0/a-21:0/i-16:0); Coenzyme A; Cytidine monophosphate; Cytidine triphosphate; Dihydroxyacetone phosphate; Glycerol 3-phosphate; Hydrogen Ion; Isohexadecanoyl-CoA; Isotetradecanoyl-CoA; LPA(i-14:0/0:0); NAD; NADH; PA(i-14:0/i-16:0); PG(i-14:0/i-16:0); PGP(i-14:0/i-16:0); Phosphate; Pyrophosphate; Water

## Summary
Cardiolipin (CL) is an important component of the inner mitochondrial membrane where it constitutes about 20% of the total lipid composition. It is essential for the optimal function of numerous enzymes that are involved in mitochondrial energy metabolism. (Wikipedia) Cardiolipin biosynthesis occurs mainly in the mitochondria, but there also exists an alternative synthesis route for CDP-diacylglycerol that takes place in the endoplasmic reticulum. This second route may supplement this pathway. All membrane-localized enzymes are coloured dark green in the image. First, dihydroxyacetone phosphate (or glycerone phosphate) from glycolysis is used by the cytosolic enzyme glycerol-3-phosphate dehydrogenase [NAD(+)] to synthesize sn-glycerol 3-phosphate. Second, the mitochondrial outer membrane enzyme glycerol-3-phosphate acyltransferase esterifies an acyl-group to the sn-1 position of sn-glycerol 3-phosphate to form 1-acyl-sn-glycerol 3-phosphate (lysophosphatidic acid or LPA). Third, the enzyme 1-acyl-sn-glycerol-3-phosphate acyltransferase converts LPA into phosphatidic acid (PA or 1,2-diacyl-sn-glycerol 3-phosphate) by esterifying an acyl-group to the sn-2 position of the glycerol backbone. PA is then transferred to the inner mitochondrial membrane to continue cardiolipin synthesis. Fourth, magnesium-dependent phosphatidate cytidylyltransferase catalyzes the conversion of PA into CDP-diacylglycerol. Fifth, CDP-diacylglycerol--glycerol-3-phosphate 3-phosphatidyltransferase synthesizes phosphatidylglycerophosphate (PGP). Sixth, phosphatidylglycerophosphatase and protein-tyrosine phosphatase dephosphorylates PGP to form phosphatidylglycerol (PG). Last, cardiolipin synthase catalyzes the synthesis of cardiolipin by transferring a phosphatidyl group from a second CDP-diacylglycerol to PG. It requires a divalent metal cation cofactor. Newly synthesized cardiolipins undergo remodeling, a process carried out by the enzyme tafazzin. A mutated tafazzin gene disrupts this post-synthetic remodeling and causes Barth syndrome (BTHS), an X-linked human disease (PMID: 16973164). BTHS patients seem to lack acyl specificity and consequently, many potential cardiolipin species can exist (PMID: 16226238).

## References
PMID 16678169, PMID 21173190, PMID 22409430, PMID 18238778, PMID 16460752, PMID 24549054, PMID 7772607, PMID 14702039, PMID 17974005